Path2Models BMID000000142555: Glutathione metabolism
Organism: Helicobacter pylori PeCan18
10 reactions and 5 genes.
The model assigns no subsystems; reactions are grouped by the KEGG pathway of their KEGG reaction, so a group may be only a fragment of its pathway. Arrows are two-way because the pipeline did not curate directions.

1. D-glucose-6-phosphate:NADP+ 1-oxidoreductase (MNXR2456_i), EC 1.1.1.49
   H(+) + 6-O-phosphono-D-glucono-1,5-lactone + NADPH ⇌ NADP(+) + beta-D-glucose 6-phosphate(2-)  (intracellular)
   Genes: HPPC18_05455

2. Isocitrate:NADP+ oxidoreductase (decarboxylating) (MNXR31729_i), EC 1.1.1.42
   CO(2) + 2-oxoglutarate + NADPH ⇌ NADP(+) + isocitrate(3-)  (intracellular)
   Genes: HPPC18_00120

3. S-adenosylmethioninamine:spermidine 3-aminopropyltransferase (MNXR4895_i), EC 2.5.1.16, 2.5.1.22
   H(+) + 5'-S-methyl-5'-thioadenosine + spermine(4+) ⇌ spermidine(3+) + S-adenosylmethioninaminium  (intracellular)
   Genes: HPPC18_04110

4. S-adenosylmethioninamine:putrescine 3-aminopropyltransferase (MNXR4892_i), EC 2.5.1.16
   H(+) + spermidine(3+) + 5'-S-methyl-5'-thioadenosine ⇌ putrescine + S-adenosylmethioninaminium  (intracellular)
   Genes: HPPC18_04110

5. S-adenosylmethioninamine:cadaverine 3-aminopropyltransferase (MNXR60752_i), EC 2.5.1.16
   H(+) + 5'-S-methyl-5'-thioadenosine + aminopropylcadaverine ⇌ S-adenosylmethioninaminium + cadaverine  (intracellular)
   Genes: HPPC18_04110

6. (5-Glutamyl)-peptide:amino-acid 5-glutamyltransferase (MNXR48635_i), EC 2.3.2.2
   H2O + R-S-Glutathione ⇌ H(+) + R-S-Cysteinylglycine + L-glutamate  (intracellular)
   Genes: HPPC18_05555

7. R04951 (MNXR15854_i), EC 3.4.11.1, 3.4.11.2, 3.4.11.23, 3.4.13.-
   H2O + R-S-Cysteinylglycine ⇌ S-alkyl-L-cysteine + glycine  (intracellular)
   Genes: HPPC18_02735

8. L-cysteinylglycine dipeptidase (MNXR718_i), EC 3.4.11.1, 3.4.11.2, 3.4.11.23, 3.4.13.-, 3.4.13.18, 3.4.13.3
   H2O + L-cysteinylglycine ⇌ glycine + L-cysteine zwitterion  (intracellular)
   Genes: HPPC18_02735

9. glutathione gamma-glutamylaminopeptidase (MNXR31648_i), EC 2.3.2.2, 3.4.11.4, 3.4.19.13
   H2O + glutathione ⇌ L-cysteinylglycine + L-glutamate  (intracellular)
   Genes: HPPC18_05555

10. glutathione:L-amino-acid 5-glutamyltransferase (MNXR54737_i), EC 2.3.2.2
   H(+) + an L-amino acid + glutathione ⇌ 5-L-glutamyl amino acid + L-cysteinylglycine  (intracellular)
   Genes: HPPC18_05555